# Cardiolipin Biosynthesis CL(i-12:0/a-25:0/a-15:0/18:2(9Z,11Z)) (SMP0050773, PW051681)

Organism: Homo sapiens
Category: Disease

## Steps
1. NADH + Dihydroxyacetone phosphate + Hydrogen Ion => NAD + Glycerol 3-phosphate; enzyme: Glycerol-3-phosphate dehydrogenase [NAD(+)], cytoplasmic (GPD1)
2. Isododecanoyl-CoA + Glycerol 3-phosphate => Coenzyme A + LPA(i-12:0/0:0); enzyme: Glycerol-3-phosphate acyltransferase 1, mitochondrial (GPAM)
3. LPA(i-12:0/0:0) + Anteisopentacosanoyl-CoA => Coenzyme A + PA(i-12:0/a-25:0); enzyme: 1-acyl-sn-glycerol-3-phosphate acyltransferase epsilon (AGPAT5)
4. PA(i-12:0/a-25:0) + Cytidine triphosphate => CDP-DG(i-12:0/a-25:0) + Pyrophosphate; enzyme: Phosphatidate cytidylyltransferase 2 (CDS2); EC 2.7.7.41
5. CDP-DG(i-12:0/a-25:0) + Glycerol 3-phosphate => Cytidine monophosphate + PGP(i-12:0/a-25:0); enzyme: CDP-diacylglycerol--glycerol-3-phosphate 3-phosphatidyltransferase, mitochondrial (PGS1); EC 2.7.8.5
6. Water + PGP(i-12:0/a-25:0) => PG(i-12:0/a-25:0) + Phosphate; enzyme: Phosphatidylglycerophosphatase and protein-tyrosine phosphatase 1 (PTPMT1)
7. PG(i-12:0/a-25:0) + CDP-DG(a-15:0/18:2(9Z,11Z)) => Cytidine monophosphate + CL(i-12:0/a-25:0/a-15:0/18:2(9Z,11Z)); enzyme: Cardiolipin synthase (CRLS1)

## Linked pathways
Glycolysis via Dihydroxyacetone phosphate

## Proteins
Phosphatidate cytidylyltransferase 2 (CDS2, O95674); Cardiolipin synthase (CRLS1, Q9UJA2); CDP-diacylglycerol--glycerol-3-phosphate 3-phosphatidyltransferase, mitochondrial (PGS1, Q32NB8); Glycerol-3-phosphate acyltransferase 1, mitochondrial (GPAM, Q9HCL2); Glycerol-3-phosphate dehydrogenase [NAD(+)], cytoplasmic (GPD1, P21695); Phosphatidylglycerophosphatase and protein-tyrosine phosphatase 1 (PTPMT1, Q8WUK0); 1-acyl-sn-glycerol-3-phosphate acyltransferase epsilon (AGPAT5, Q9NUQ2)

## Metabolites
Anteisopentacosanoyl-CoA; CDP-DG(a-15:0/18:2(9Z,11Z)); CDP-DG(i-12:0/a-25:0); CL(i-12:0/a-25:0/a-15:0/18:2(9Z,11Z)); Coenzyme A; Cytidine monophosphate; Cytidine triphosphate; Dihydroxyacetone phosphate; Glycerol 3-phosphate; Hydrogen Ion; Isododecanoyl-CoA; LPA(i-12:0/0:0); NAD; NADH; PA(i-12:0/a-25:0); PG(i-12:0/a-25:0); PGP(i-12:0/a-25:0); Phosphate; Pyrophosphate; Water

## Description
Cardiolipin (CL) is an important component of the inner mitochondrial membrane where it constitutes about 20% of the total lipid composition. It is essential for the optimal function of numerous enzymes that are involved in mitochondrial energy metabolism. (Wikipedia) Cardiolipin biosynthesis occurs mainly in the mitochondria, but there also exists an alternative synthesis route for CDP-diacylglycerol that takes place in the endoplasmic reticulum. This second route may supplement this pathway. All membrane-localized enzymes are coloured dark green in the image. First, dihydroxyacetone phosphate (or glycerone phosphate) from glycolysis is used by the cytosolic enzyme glycerol-3-phosphate dehydrogenase [NAD(+)] to synthesize sn-glycerol 3-phosphate. Second, the mitochondrial outer membrane enzyme glycerol-3-phosphate acyltransferase esterifies an acyl-group to the sn-1 position of sn-glycerol 3-phosphate to form 1-acyl-sn-glycerol 3-phosphate (lysophosphatidic acid or LPA). Third, the enzyme 1-acyl-sn-glycerol-3-phosphate acyltransferase converts LPA into phosphatidic acid (PA or 1,2-diacyl-sn-glycerol 3-phosphate) by esterifying an acyl-group to the sn-2 position of the glycerol backbone. PA is then transferred to the inner mitochondrial membrane to continue cardiolipin synthesis. Fourth, magnesium-dependent phosphatidate cytidylyltransferase catalyzes the conversion of PA into CDP-diacylglycerol. Fifth, CDP-diacylglycerol--glycerol-3-phosphate 3-phosphatidyltransferase synthesizes phosphatidylglycerophosphate (PGP). Sixth, phosphatidylglycerophosphatase and protein-tyrosine phosphatase dephosphorylates PGP to form phosphatidylglycerol (PG). Last, cardiolipin synthase catalyzes the synthesis of cardiolipin by transferring a phosphatidyl group from a second CDP-diacylglycerol to PG. It requires a divalent metal cation cofactor. Newly synthesized cardiolipins undergo remodeling, a process carried out by the enzyme tafazzin. A mutated tafazzin gene disrupts this post-synthetic remodeling and causes Barth syndrome (BTHS), an X-linked human disease (PMID: 16973164). BTHS patients seem to lack acyl specificity and consequently, many potential cardiolipin species can exist (PMID: 16226238).

## References
PMID 16678169, PMID 21173190, PMID 22409430, PMID 18238778, PMID 16460752, PMID 24549054, PMID 7772607, PMID 14702039, PMID 17974005